ecKmarx_batch (ecModels, model): Purine metabolism
Organism: an organism that the file does not name
134 reactions and 62 genes.

1. ATP phosphohydrolase, EC 3.6.1.3, 3.6.1.5, 3.6.1.8, 3.6.1.15
   ATP + H2O => ADP + H+ + phosphate  (cytoplasm)
   Genes: CHD1 or ISW1 or ISW2 or MOT1 or MYO2 or SNF2 or YND1

2. ATP phosphohydrolase, EC 3.6.1.3, 3.6.1.5, 3.6.1.8, 3.6.1.15
   ATP + H2O => ADP + H+ + phosphate  (mitochondrion)
   Genes: MOT1 or MYO2

3. ATP diphosphate-lyase (cyclizing; 3',5'-cyclic-AMP-forming), EC 4.6.1.1
   ATP => 3,5-cyclic AMP + diphosphate  (cytoplasm)
   Genes: CYR1

4. adenosine 3',5'-phosphate 5'-nucleotidohydrolase (arm)
   3,5-cyclic AMP + H2O => pmet_r_0451  (cytoplasm)
   Genes: PDE1 or PDE2

5. adenosine 3',5'-phosphate 5'-nucleotidohydrolase (No1)
   pmet_r_0451 + 1.3228e-05 prot_W0TDH3 => AMP + H+  (cytoplasm)
   Genes: PDE1

6. adenosine 3',5'-phosphate 5'-nucleotidohydrolase (No2)
   pmet_r_0451 + 1.3228e-05 prot_W0TA32 => AMP + H+  (cytoplasm)
   Genes: PDE2

7. ADP phosphohydrolase, EC 3.6.1.5
   ADP + H2O => AMP + H+ + phosphate  (cytoplasm)
   Genes: YND1

8. ADP:ATP adenylyltransferase, EC 2.7.7.53
   ADP + ATP + H+ => P(1),P(4)-bis(5-adenosyl) tetraphosphate + phosphate  (cytoplasm)
   Genes: APA2

9. AMP aminohydrolase, EC 3.5.4.6, 3.5.4.17
   AMP + H+ + H2O => ammonium + IMP  (cytoplasm)
   Genes: AMD1

10. IMP 1,2-hydrolase (decyclizing), EC 2.1.2.3, 3.5.4.10
   H2O + IMP => phosphoribosyl-formamido-carboxamide  (cytoplasm)
   Genes: ADE17

11. IMP 1,2-hydrolase (decyclizing) (reversible), EC 2.1.2.3, 3.5.4.10
   phosphoribosyl-formamido-carboxamide => H2O + IMP  (cytoplasm)
   Genes: ADE17

12. IMP:NAD+ oxidoreductase, EC 1.1.1.205
   H2O + IMP + NAD => H+ + NADH + xanthosine-5-phosphate  (cytoplasm)
   Genes: IMD4

13. Xanthosine-5'-phosphate:ammonia ligase (AMP-forming), EC 6.3.4.1, 6.3.5.2
   ammonium + ATP + xanthosine-5-phosphate => AMP + diphosphate + GMP + 2 H+  (cytoplasm)
   Genes: GUA1

14. ATP:GMP phosphotransferase, EC 2.7.4.8
   ATP + GMP => ADP + GDP  (cytoplasm)
   Genes: GUK1

15. GMP:diphosphate 5-phospho-alpha-D-ribosyltransferase, EC 2.4.2.7, 2.4.2.8, 2.4.2.22
   diphosphate + GMP => guanine + PRPP  (cytoplasm)
   Genes: APT1 or HPT1 or XPT1

16. Guanine aminohydrolase, EC 3.5.4.3
   guanine + H+ + H2O => 9H-xanthine + ammonium  (cytoplasm)
   Genes: GUD1

17. 5-phosphoribosylamine:diphosphate phospho-alpha-D-ribosyltransferase (glutamate-amidating) (No1)
   H2O + L-glutamine + PRPP + 9.7982e-05 prot_W0T3E2 => 5-phosphoribosylamine + diphosphate + L-glutamate  (cytoplasm)
   Genes: ADE4

18. 5-Phospho-D-ribosylamine:glycine ligase (ADP-forming), EC 6.3.4.13
   5-phosphoribosylamine + ATP + L-glycine => 5-phospho-ribosyl-glycineamide + ADP + H+ + phosphate  (cytoplasm)
   Genes: ADE57

19. 10-Formyltetrahydrofolate:5'-phosphoribosylglycinamide formyltransferase, EC 2.1.2.2
   10-formyl-THF + 5-phospho-ribosyl-glycineamide + H+ => 5-phosphoribosyl-N-formylglycineamide + THF  (cytoplasm)
   Genes: ADE57 or ADE8

20. 5'-Phosphoribosylformylglycinamide:L-glutamine amido-ligase (ADP-forming), EC 6.3.5.3
   5-phosphoribosyl-N-formylglycineamide + ATP + H2O + L-glutamine => 5-phosphoribosyl-N-formylglycineamidine + ADP + H+ + L-glutamate + phosphate  (cytoplasm)
   Genes: ADE6

21. 2-(Formamido)-N1-(5-phosphoribosyl)acetamidine cyclo-ligase (ADP-forming), EC 6.3.3.1
   5-phosphoribosyl-N-formylglycineamidine + ATP => 5-phosphoribosyl-5-aminoimidazole + ADP + H+ + phosphate  (cytoplasm)
   Genes: ADE57

22. 1-(5-phospho-D-ribosyl)-5-amino-4-imidazolecarboxylate carboxy-lyase, EC 4.1.1.21
   5-phosphoribosyl-5-aminoimidazole + CO2 => 2 H+ + phosphoribosyl-carboxy-aminoimidazole  (cytoplasm)
   Genes: ADE2

23. 1-(5-Phosphoribosyl)-5-amino-4-carboxyimidazole:L-aspartate ligase (ADP-forming), EC 6.3.2.6
   ATP + L-aspartate + phosphoribosyl-carboxy-aminoimidazole => 5-phosphoribosyl-4-(N-succinocarboxamide)-5-aminoimidazole + ADP + H+ + phosphate  (cytoplasm)
   Genes: ADE1

24. 1-(5'-Phosphoribosyl)-5-amino-4-(N-succinocarboxamide)-imidazole AMP-lyase (No1)
   5-phosphoribosyl-4-(N-succinocarboxamide)-5-aminoimidazole + 3.7037e-05 prot_W0T7J6 => AICAR + fumarate  (cytoplasm)
   Genes: ADE13

25. 1-(5'-Phosphoribosyl)-5-amino-4-imidazolecarboxamide:pyrophosphate phosphoribosyltransferase, EC 2.4.2.7
   AICAR + diphosphate => 5-amino-4-imidazolecarboxyamide + PRPP  (cytoplasm)
   Genes: APT1

26. 10-Formyltetrahydrofolate:5'-phosphoribosyl-5-amino-4-imidazolecarboxamide formyltransferase, EC 2.1.2.3
   10-formyl-THF + AICAR + 2 H+ => phosphoribosyl-formamido-carboxamide + THF  (cytoplasm)
   Genes: ADE17

27. 1-(5'-Phosphoribosyl)-5-amino-4-(N-succinocarboxamide)-imidazole AMP-lyase (reversible) (No1)
   AICAR + fumarate + 9.5785e-05 prot_W0T7J6 => 5-phosphoribosyl-4-(N-succinocarboxamide)-5-aminoimidazole  (cytoplasm)
   Genes: ADE13

28. Guanosine 5'-monophosphate phosphohydrolase (arm)
   GMP + H2O => pmet_r_0474  (cytoplasm)
   Genes: ISN1 or SDT1

29. Guanosine 5'-monophosphate phosphohydrolase (No1)
   2.9869e-06 prot_W0TA80 + pmet_r_0474 => guanosine + phosphate  (cytoplasm)
   Genes: ISN1

30. guanosine:phosphate alpha-D-ribosyltransferase (No1)
   guanosine + phosphate + 4.7081e-06 prot_W0TEM5 => alpha-D-ribose 1-phosphate + guanine  (cytoplasm)
   Genes: PNP1

31. Adenosine:phosphate alpha-D-ribosyltransferase (reversible) (No1)
   adenine + alpha-D-ribose 1-phosphate + 2.3148e-06 prot_W0TEM5 => adenosine + phosphate  (cytoplasm)
   Genes: PNP1

32. Adenosine aminohydrolase, EC 3.5.4.4
   adenosine + H+ + H2O => ammonium + inosine  (cytoplasm)
   Genes: TAD1 or TAD2

33. inosine:phosphate alpha-D-ribosyltransferase (No1)
   inosine + phosphate + 2.3343e-06 prot_W0TEM5 => alpha-D-ribose 1-phosphate + hypoxanthine  (cytoplasm)
   Genes: PNP1

34. inosine:phosphate alpha-D-ribosyltransferase (reversible) (No1)
   alpha-D-ribose 1-phosphate + hypoxanthine + 2.1872e-06 prot_W0TEM5 => inosine + phosphate  (cytoplasm)
   Genes: PNP1

35. ATP:adenosine 5'-phosphotransferase (arm)
   adenosine + ATP => pmet_r_0449  (cytoplasm)
   Genes: ADO1 or URK1

36. ATP:adenosine 5'-phosphotransferase (No1)
   pmet_r_0449 + 1.08932e-05 prot_W0TF72 => ADP + AMP + H+  (cytoplasm)
   Genes: ADO1

37. ATP:adenosine 5'-phosphotransferase (No2)
   pmet_r_0449 + 8.6806e-05 prot_W0TEH1 => ADP + AMP + H+  (cytoplasm)
   Genes: URK1

38. Adenosine:phosphate alpha-D-ribosyltransferase (No1)
   adenosine + phosphate + 4.9603e-06 prot_W0TEM5 => adenine + alpha-D-ribose 1-phosphate  (cytoplasm)
   Genes: PNP1

39. Adenine aminohydrolase (No1)
   adenine + H+ + H2O + 5.0505e-05 prot_W0T8G3 => ammonium + hypoxanthine  (cytoplasm)
   Genes: AAH1

40. Guanosine 5'-monophosphate phosphohydrolase (No2)
   2.9869e-06 prot_W0TCZ9 + pmet_r_0474 => guanosine + phosphate  (cytoplasm)
   Genes: SDT1

41. Xanthosine-5'-phosphate:L-glutamine amido-ligase (AMP-forming), EC 6.3.5.2
   ATP + H2O + L-glutamine + xanthosine-5-phosphate => AMP + diphosphate + GMP + 2 H+ + L-glutamate  (cytoplasm)
   Genes: GUA1

42. XMP:pyrophosphate phosphoribosyltransferase, EC 2.4.2.8, 2.4.2.22
   diphosphate + xanthosine-5-phosphate => 9H-xanthine + PRPP  (cytoplasm)
   Genes: HPT1 or XPT1

43. IMP:NAD+ oxidoreductase (reversible), EC 1.1.1.205
   H+ + NADH + xanthosine-5-phosphate => H2O + IMP + NAD  (cytoplasm)
   Genes: IMD4

44. IMP:diphosphate phospho-D-ribosyltransferase, EC 2.4.2.8
   diphosphate + IMP => hypoxanthine + PRPP  (cytoplasm)
   Genes: HPT1 or XPT1

45. Inosine 5'-monophosphate phosphohydrolase (arm)
   H2O + IMP => pmet_r_0469  (cytoplasm)
   Genes: ISN1 or SDT1

46. Inosine 5'-monophosphate phosphohydrolase (No1)
   2.9869e-06 prot_W0TA80 + pmet_r_0469 => inosine + phosphate  (cytoplasm)
   Genes: ISN1

47. Inosine 5'-monophosphate phosphohydrolase (No2)
   2.9869e-06 prot_W0TCZ9 + pmet_r_0469 => inosine + phosphate  (cytoplasm)
   Genes: SDT1

48. IMP:L-aspartate ligase (GDP-forming) (No1)
   GTP + IMP + L-aspartate + 5.0505e-05 prot_W0TGM4 => adenylo-succinate + GDP + 3 H+ + phosphate  (cytoplasm)
   Genes: KLMA_50610

49. N6-(1,2-dicarboxyethyl)AMP AMP-lyase (fumarate-forming) (No1)
   adenylo-succinate + 3.7037e-05 prot_W0T7J6 => AMP + fumarate  (cytoplasm)
   Genes: ADE13

50. Xanthosine 5'-phosphate phosphohydrolase (arm)
   H2O + xanthosine-5-phosphate => pmet_r_0500  (cytoplasm)
   Genes: ISN1 or SDT1

51. Xanthosine 5'-phosphate phosphohydrolase (No1)
   2.9869e-06 prot_W0TA80 + pmet_r_0500 => phosphate + xanthosine  (cytoplasm)
   Genes: ISN1

52. Xanthosine:orthophosphate ribosyltransferase (No1)
   phosphate + xanthosine + 4.9603e-06 prot_W0TEM5 => 9H-xanthine + alpha-D-ribose 1-phosphate  (cytoplasm)
   Genes: PNP1

53. Xanthosine 5'-phosphate phosphohydrolase (No2)
   2.9869e-06 prot_W0TCZ9 + pmet_r_0500 => phosphate + xanthosine  (cytoplasm)
   Genes: SDT1

54. AMP:diphosphate phospho-D-ribosyltransferase, EC 2.4.2.7, 2.4.2.8
   AMP + diphosphate => adenine + PRPP  (cytoplasm)
   Genes: APT1 or HPT1 or XPT1

55. GDP phosphohydrolase, EC 3.6.1.5, 3.6.1.6, 3.6.1.42
   GDP + H2O => GMP + H+ + phosphate  (cytoplasm)
   Genes: GDA1 or YND1

56. GTP diphosphate-lyase (cyclizing; 3',5'-cyclic-GMP-forming), EC 4.6.1.1, 4.6.1.2
   GTP => 3,5-cyclic GMP + diphosphate + H+  (cytoplasm)
   Genes: CYR1

57. Guanosine 3',5'-cyclic phosphate 5'-nucleotidohydrolase (arm)
   3,5-cyclic GMP + H2O => pmet_r_0478  (cytoplasm)
   Genes: PDE1 or PDE2

58. Guanosine 3',5'-cyclic phosphate 5'-nucleotidohydrolase (No1)
   1.3228e-05 prot_W0TDH3 + pmet_r_0478 => GMP + H+  (cytoplasm)
   Genes: PDE1

59. Guanosine 3',5'-cyclic phosphate 5'-nucleotidohydrolase (No2)
   1.3228e-05 prot_W0TA32 + pmet_r_0478 => GMP + H+  (cytoplasm)
   Genes: PDE2

60. ITP phosphohydrolase, EC 3.6.1.5
   H2O + ITP => H+ + IDP + phosphate  (cytoplasm)
   Genes: YND1

61. IDP phosphohydrolase, EC 3.6.1.5, 3.6.1.6
   H2O + IDP => H+ + IMP + phosphate  (cytoplasm)
   Genes: GDA1 or YND1

62. ADP-ribose ribophosphohydrolase, EC 3.6.1.13, 3.6.1.21, 3.6.1.-
   ADP-ribose + H2O => AMP + D-ribose 5-phosphate + 2 H+  (cytoplasm)
   Genes: YSA1

63. 2'-Deoxyadenosine 5'-triphosphate:oxydized-thioredoxin 2'-oxidoreductase, EC 1.17.4.2
   ATP + TRX1 => dATP + H2O + TRX1 disulphide  (cytoplasm)
   Genes: TRX2

64. 2'-Deoxyguanosine 5'-triphosphate:oxydized-thioredoxin 2'-oxidoreductase, EC 1.17.4.2
   GTP + TRX1 => dGTP + H2O + TRX1 disulphide  (cytoplasm)
   Genes: TRX2

65. 2'-Deoxyguanosine 5'-triphosphate diphosphohydrolase (arm)
   dGTP + H2O => pmet_r_0485  (cytoplasm)
   Genes: GDA1 or HAM1 or YND1

66. 2'-Deoxyguanosine 5'-triphosphate diphosphohydrolase (No1)
   6.1866e-07 prot_W0T9T1 + pmet_r_0485 => dGMP + diphosphate + 2 H+  (cytoplasm)
   Genes: GDA1

67. 2'-Deoxyguanosine 5'-monophosphate phosphohydrolase (arm)
   dGMP + H2O => pmet_r_0487  (cytoplasm)
   Genes: ISN1 or SDT1

68. 2'-Deoxyguanosine 5'-monophosphate phosphohydrolase (No1)
   2.9869e-06 prot_W0TA80 + pmet_r_0487 => 2'-deoxyguanosine + phosphate  (cytoplasm)
   Genes: ISN1

69. Deoxyguanosine:orthophosphate ribosyltransferase (No1)
   2'-deoxyguanosine + phosphate + 4.9603e-06 prot_W0TEM5 => 2-deoxy-D-ribose 1-phosphate + guanine  (cytoplasm)
   Genes: PNP1

70. 2'-Deoxyguanosine 5'-monophosphate phosphohydrolase (No2)
   2.9869e-06 prot_W0TCZ9 + pmet_r_0487 => 2'-deoxyguanosine + phosphate  (cytoplasm)
   Genes: SDT1

71. 2'-Deoxyguanosine 5'-triphosphate diphosphohydrolase (No2)
   6.1866e-07 prot_W0T6V3 + pmet_r_0485 => dGMP + diphosphate + 2 H+  (cytoplasm)
   Genes: HAM1

72. 2'-Deoxyguanosine 5'-triphosphate diphosphohydrolase (No3)
   6.1866e-07 prot_W0TC99 + pmet_r_0485 => dGMP + diphosphate + 2 H+  (cytoplasm)
   Genes: YND1

73. guanosine 3'-diphosphate 5'-triphosphate 5'-phosphohydrolase, EC 3.6.1.11, 3.6.1.40
   guanosine 3-diphosphate 5-triphosphate + H2O => guanosine 3,5-bis(diphosphate) + H+ + phosphate  (cytoplasm)
   Genes: PPX1

74. dGTP:pyruvate 2-O-phosphotransferase (No1)
   dGDP + 2 H+ + phosphoenolpyruvate + 1.1973e-06 prot_W0TDT2 => dGTP + pyruvate  (cytoplasm)
   Genes: CDC19

75. ATP:AMP phosphotransferase (arm)
   AMP + ATP => pmet_r_0446  (cytoplasm)
   Genes: ADK1 or ADK2

76. ATP:AMP phosphotransferase (No1)
   pmet_r_0446 + 5.5556e-06 prot_W0T6D1 => 2 ADP  (cytoplasm)
   Genes: ADK1

77. ATP:AMP phosphotransferase (No2)
   pmet_r_0446 + 2.3742e-06 prot_W0T7I7 => 2 ADP  (cytoplasm)
   Genes: ADK2

78. Adenosine 5'-monophosphate phosphohydrolase (arm)
   AMP + H2O => pmet_r_0448  (cytoplasm)
   Genes: ISN1 or SDT1

79. Adenosine 5'-monophosphate phosphohydrolase (No1)
   pmet_r_0448 + 5.5556e-06 prot_W0TA80 => adenosine + phosphate  (cytoplasm)
   Genes: ISN1

80. Adenosine 5'-monophosphate phosphohydrolase (No2)
   pmet_r_0448 + 5.5556e-06 prot_W0TCZ9 => adenosine + phosphate  (cytoplasm)
   Genes: SDT1

81. ATP:GDP phosphotransferase (No1)
   ATP + GDP + H+ + 1.0522e-06 prot_W0T4F5 => ADP + GTP  (cytoplasm)
   Genes: NDK1

82. GTP phosphohydrolase (arm)
   GTP + H2O => pmet_r_0455  (cytoplasm)
   Genes: DNM1 or FZO1 or GEM1 or GUF1 or MGM1 or RHO2 or SAR1 or VPS1 or YND1

83. GTP phosphohydrolase (No1)
   pmet_r_0455 + 1.8519e-07 prot_W0T677 => GDP + 2 H+ + phosphate  (cytoplasm)
   Genes: DNM1

84. GTP phosphohydrolase (No2)
   pmet_r_0455 + 1.8519e-07 prot_W0T6K0 => GDP + 2 H+ + phosphate  (cytoplasm)
   Genes: FZO1

85. GTP phosphohydrolase (No3)
   pmet_r_0455 + 1.8519e-07 prot_W0T919 => GDP + 2 H+ + phosphate  (cytoplasm)
   Genes: GEM1

86. GTP phosphohydrolase (No4)
   pmet_r_0455 + 1.8519e-07 prot_W0T6Z0 => GDP + 2 H+ + phosphate  (cytoplasm)
   Genes: GUF1

87. GTP phosphohydrolase (No5)
   pmet_r_0455 + 1.8519e-07 prot_W0T8X7 => GDP + 2 H+ + phosphate  (cytoplasm)
   Genes: MGM1

88. GTP phosphohydrolase (No6)
   pmet_r_0455 + 1.8519e-07 prot_W0TK32 => GDP + 2 H+ + phosphate  (cytoplasm)
   Genes: RHO2

89. GTP phosphohydrolase (No7)
   pmet_r_0455 + 1.8519e-07 prot_W0TAY6 => GDP + 2 H+ + phosphate  (cytoplasm)
   Genes: SAR1

90. GTP phosphohydrolase (No8)
   pmet_r_0455 + 1.8519e-07 prot_W0T9A1 => GDP + 2 H+ + phosphate  (cytoplasm)
   Genes: VPS1

91. GTP phosphohydrolase (No9)
   pmet_r_0455 + 1.8519e-07 prot_W0TC99 => GDP + 2 H+ + phosphate  (cytoplasm)
   Genes: YND1

92. GTP diphosphohydrolase (diphosphate-forming); (arm)
   GTP + H2O => pmet_r_0456  (cytoplasm)
   Genes: GDA1 or HAM1 or YND1

93. GTP diphosphohydrolase (diphosphate-forming); (No1)
   pmet_r_0456 + 6.1866e-07 prot_W0T9T1 => diphosphate + GMP + 2 H+  (cytoplasm)
   Genes: GDA1

94. GTP diphosphohydrolase (diphosphate-forming); (No2)
   pmet_r_0456 + 6.1866e-07 prot_W0T6V3 => diphosphate + GMP + 2 H+  (cytoplasm)
   Genes: HAM1

95. GTP diphosphohydrolase (diphosphate-forming); (No3)
   6.1866e-07 prot_W0TC99 + pmet_r_0456 => diphosphate + GMP + 2 H+  (cytoplasm)
   Genes: YND1

96. GTP:pyruvate 2-O-phosphotransferase (No1)
   GDP + 2 H+ + phosphoenolpyruvate + 1.1973e-06 prot_W0TDT2 => GTP + pyruvate  (cytoplasm)
   Genes: CDC19

97. Inosine 5'-triphosphate pyrophosphohydrolase (arm)
   H2O + ITP => pmet_r_0464  (cytoplasm)
   Genes: GDA1 or HAM1 or YND1

98. Inosine 5'-triphosphate pyrophosphohydrolase (No1)
   6.1866e-07 prot_W0T9T1 + pmet_r_0464 => diphosphate + H+ + IMP  (cytoplasm)
   Genes: GDA1

99. Inosine 5'-triphosphate pyrophosphohydrolase (No2)
   6.1866e-07 prot_W0T6V3 + pmet_r_0464 => diphosphate + H+ + IMP  (cytoplasm)
   Genes: HAM1

100. Inosine 5'-triphosphate pyrophosphohydrolase (No3)
   6.1866e-07 prot_W0TC99 + pmet_r_0464 => diphosphate + H+ + IMP  (cytoplasm)
   Genes: YND1

101. Urate:oxygen oxidoreductase (No1)
   H2O + oxygen + urate + 1.5347e-05 prot_W0T534 => 5-hydroxyisourate + hydrogen peroxide  (cytoplasm)
   Genes: KLMA_20057

102. 5-hydroxyisourate amidohydrolase (No1)
   5-hydroxyisourate + H2O + 1.1574e-05 prot_W0TCZ2 => 5-hydroxy-2-oxo-4-ureido-2,5-dihydro-1H-imidazole-5-carboxylate  (cytoplasm)
   Genes: KLMA_60206

103. 5-hydroxyisourate amidohydrolase (reversible) (No1)
   5-hydroxy-2-oxo-4-ureido-2,5-dihydro-1H-imidazole-5-carboxylate + 1.1574e-05 prot_W0TCZ2 => 5-hydroxyisourate + H2O  (cytoplasm)
   Genes: KLMA_60206

104. XTP pyrophosphohydrolase (arm)
   H2O + XTP => pmet_r_0501  (cytoplasm)
   Genes: GDA1 or HAM1 or YND1

105. XTP pyrophosphohydrolase (No1)
   6.1866e-07 prot_W0T9T1 + pmet_r_0501 => diphosphate + H+ + xanthosine-5-phosphate  (cytoplasm)
   Genes: GDA1

106. XTP pyrophosphohydrolase (No2)
   6.1866e-07 prot_W0T6V3 + pmet_r_0501 => diphosphate + H+ + xanthosine-5-phosphate  (cytoplasm)
   Genes: HAM1

107. XTP pyrophosphohydrolase (No3)
   6.1866e-07 prot_W0TC99 + pmet_r_0501 => diphosphate + H+ + xanthosine-5-phosphate  (cytoplasm)
   Genes: YND1

108. 2'-Deoxyinosine-5'-triphosphate pyrophosphohydrolase (arm)
   dITP + H2O => pmet_r_0504  (cytoplasm)
   Genes: GDA1 or HAM1 or YND1

109. 2'-Deoxyinosine-5'-triphosphate pyrophosphohydrolase (No1)
   6.1866e-07 prot_W0T9T1 + pmet_r_0504 => 2'-deoxyinosine 5-phosphate + diphosphate + H+  (cytoplasm)
   Genes: GDA1

110. 2'-Deoxyinosine-5'-triphosphate pyrophosphohydrolase (No2)
   6.1866e-07 prot_W0T6V3 + pmet_r_0504 => 2'-deoxyinosine 5-phosphate + diphosphate + H+  (cytoplasm)
   Genes: HAM1

111. 2'-Deoxyinosine-5'-triphosphate pyrophosphohydrolase (No3)
   6.1866e-07 prot_W0TC99 + pmet_r_0504 => 2'-deoxyinosine 5-phosphate + diphosphate + H+  (cytoplasm)
   Genes: YND1

112. ATP:GDP phosphotransferase (reversible) (No1)
   ADP + GTP + 5.623e-06 prot_W0T4F5 => ATP + GDP + H+  (cytoplasm)
   Genes: NDK1

113. (S)-ureidoglycolate amidohydrolase (decarboxylating), EC 3.5.3.19
   (-)-ureidoglycolate + 2 H+ + H2O => 2 ammonium + CO2 + glyoxylate  (cytoplasm)
   Genes: DAL3

114. 3'-phosphoadenylyl-sulfate sulfohydrolase;, EC 3.6.1.9, 3.6.2.2
   3-phospho-5-adenylyl sulfate + H2O => adenosine 3',5'-bismonophosphate + 2 H+ + sulphate  (cytoplasm)
   Genes: NPP1

115. ATP:sulfate adenylyltransferase (No1)
   ATP + H+ + sulphate + 1.1384e-05 prot_W0TFG9 => 5-adenylyl sulfate + diphosphate  (cytoplasm)
   Genes: MET3

116. APS:ATP adenylyltransferase, EC 2.7.7.53
   5-adenylyl sulfate + ATP => P(1),P(4)-bis(5-adenosyl) tetraphosphate + sulphate  (cytoplasm)
   Genes: APA2

117. ATP:adenylylsulfate 3'-phosphotransferase (No1)
   5-adenylyl sulfate + ATP + 6.3131e-05 prot_W0T7J3 => 3-phospho-5-adenylyl sulfate + ADP + H+  (cytoplasm)
   Genes: MET14

118. Allantoate amidinohydrolase, EC 3.5.3.4
   allantoate + H2O => (-)-ureidoglycolate + urea  (cytoplasm)
   Genes: DAL2

119. Allantoin amidohydrolase, EC 3.5.2.5
   allantoin + H2O => allantoate + H+  (cytoplasm)
   Genes: DAL1

120. Allantoin amidohydrolase (reversible), EC 3.5.2.5
   allantoate + H+ => allantoin + H2O  (cytoplasm)
   Genes: DAL1

121. Deoxyadenosine aminohydrolase, EC 3.5.4.4
   2'-deoxyadenosine + H+ + H2O => 2'-deoxyinosine + ammonium  (cytoplasm)
   Genes: TAD1 or TAD2

122. Deoxyinosine:orthophosphate ribosyltransferase (No1)
   2'-deoxyinosine + phosphate + 3.268e-06 prot_W0TEM5 => 2-deoxy-D-ribose 1-phosphate + hypoxanthine  (cytoplasm)
   Genes: PNP1

123. ATP:dAMP phosphotransferase (arm)
   ATP + dAMP => pmet_r_0480  (cytoplasm)
   Genes: ADK1 or ADK2 or FAP7

124. ATP:dAMP phosphotransferase (No1)
   1.1111e-05 prot_W0T6D1 + pmet_r_0480 => ADP + dADP  (cytoplasm)
   Genes: ADK1

125. ATP:dAMP phosphotransferase (reversible) (arm)
   ADP + dADP => pmet_r_0480_REV  (cytoplasm)
   Genes: ADK1 or ADK2 or FAP7

126. ATP:dAMP phosphotransferase (reversible) (No1)
   3.5476e-07 prot_W0T6D1 + pmet_r_0480_REV => ATP + dAMP  (cytoplasm)
   Genes: ADK1

127. 2'-Deoxyadenosine 5'-monophosphate phosphohydrolase (arm)
   dAMP + H2O => pmet_r_0491  (cytoplasm)
   Genes: ISN1 or SDT1

128. 2'-Deoxyadenosine 5'-monophosphate phosphohydrolase (No1)
   2.9869e-06 prot_W0TA80 + pmet_r_0491 => 2'-deoxyadenosine + phosphate  (cytoplasm)
   Genes: ISN1

129. Deoxyadenosine:orthophosphate ribosyltransferase (No1)
   2'-deoxyadenosine + phosphate + 4.9603e-06 prot_W0TEM5 => 2-deoxy-D-ribose 1-phosphate + adenine  (cytoplasm)
   Genes: PNP1

130. 2'-Deoxyadenosine 5'-monophosphate phosphohydrolase (No2)
   2.9869e-06 prot_W0TCZ9 + pmet_r_0491 => 2'-deoxyadenosine + phosphate  (cytoplasm)
   Genes: SDT1

131. ATP:dAMP phosphotransferase (reversible) (No2)
   2.3742e-06 prot_W0T7I7 + pmet_r_0480_REV => ATP + dAMP  (cytoplasm)
   Genes: ADK2

132. ATP:dAMP phosphotransferase (reversible) (No3)
   3.5476e-07 prot_W0TDU0 + pmet_r_0480_REV => ATP + dAMP  (cytoplasm)
   Genes: FAP7

133. ATP:dAMP phosphotransferase (No2)
   2.3742e-06 prot_W0T7I7 + pmet_r_0480 => ADP + dADP  (cytoplasm)
   Genes: ADK2

134. ATP:dAMP phosphotransferase (No3)
   pmet_r_0480 + 1.1111e-05 prot_W0TDU0 => ADP + dADP  (cytoplasm)
   Genes: FAP7